yl_perox_manipulated (erik40021/Modeling_iGEM): Nucleotide Salvage Pathway
Organism: an organism or community that the file does not name
74 reactions.

1. adenylate kinase, EC 2.7.4.3
   ATP + AMP → 2 ADP  (cytoplasm)

2. adenylate kinase mitochondrial, EC 2.7.4.3
   ATP + AMP ⇌ 2 ADP  (mitochondrion)

3. adentylate kinase GTP, EC 2.7.4.10, 2.7.4.4
   AMP + GTP → ADP + GDP  (cytoplasm)

4. adentylate kinase GTP, EC 2.7.4.10, 2.7.4.4
   AMP + GTP ⇌ ADP + GDP  (mitochondrion)

5. adentylate kinase ITP mitochondrial
   AMP + ITP ⇌ ADP + IDP  (mitochondrion)

6. AMP nucleosidase, EC 3.2.2.4
   H2O + AMP → Adenine + alpha D Ribose 5 phosphate  (cytoplasm)

7. adenine phosphoribosyltransferase, EC 2.4.2.7, 2.4.2.8
   Adenine + 5 Phospho alpha D ribose 1 diphosphate → AMP + Diphosphate  (cytoplasm)

8. purine nucleoside phosphorylase Adenosine, EC 2.4.2.1
   Phosphate + Adenosine ⇌ Adenine + alpha D Ribose 1 phosphate  (cytoplasm)

9. purine nucleoside phosphorylase Deoxyadenosine, EC 2.4.2.1
   Phosphate + Deoxyadenosine ⇌ Adenine + 2 Deoxy D ribose 1 phosphate  (cytoplasm)

10. purine nucleoside phosphorylase Deoxyguanosine, EC 2.4.2.1, 2.4.2.4
   Phosphate + Deoxyguanosine ⇌ 2 Deoxy D ribose 1 phosphate + Guanine  (cytoplasm)

11. purine nucleoside phosphorylase Deoxyinosine, EC 2.4.2.1, 2.4.2.4
   Phosphate + Deoxyinosine ⇌ 2 Deoxy D ribose 1 phosphate + Hypoxanthine  (cytoplasm)

12. hypoxanthine phosphoribosyltransferase Hypoxanthine, EC 2.4.2.8
   5 Phospho alpha D ribose 1 diphosphate + Hypoxanthine → Diphosphate + IMP  (cytoplasm)

13. 5 nucleotidase IMP, EC 3.1.3.5, 3.1.3.99
   H2O + IMP → Phosphate + Inosine  (cytoplasm)

14. insosine kinase, EC 2.7.1.73
   ATP + Inosine → H + ADP + IMP  (cytoplasm)

15. purine nucleoside phosphorylase Inosine, EC 2.4.2.1, 2.4.2.15
   Phosphate + Inosine ⇌ Hypoxanthine + alpha D Ribose 1 phosphate  (cytoplasm)

16. purine nucleoside phosphorylase Guanosine, EC 2.4.2.1, 2.4.2.15
   Phosphate + Guanosine ⇌ Guanine + alpha D Ribose 1 phosphate  (cytoplasm)

17. guanine phosphoribosyltransferase, EC 2.4.2.22, 2.4.2.7, 2.4.2.8
   5 Phospho alpha D ribose 1 diphosphate + Guanine → Diphosphate + GMP  (cytoplasm)

18. 5 nucleotidase GMP, EC 3.1.3.5
   H2O + GMP → Phosphate + Guanosine  (cytoplasm)

19. gnnuc, EC 3.2.2.1, 3.2.2.8
   H2O + Guanosine → D_Ribose + Guanine  (cytoplasm)

20. guanosine kinase, EC 2.7.1.73
   ATP + Guanosine → H + ADP + GMP  (cytoplasm)

21. purine nucleoside phosphorylase Xanthosine, EC 2.4.2.-, 2.4.2.1
   Phosphate + Xanthosine ⇌ alpha D Ribose 1 phosphate + Xanthine  (cytoplasm)

22. pyrimidine nucleoside phosphorylase uracil, EC 2.4.2.2, 2.4.2.3
   Phosphate + Uridine ⇌ Uracil + alpha D Ribose 1 phosphate  (cytoplasm)

23. xanthine phosphoribosyltransferase, EC 2.4.2.22, 2.4.2.8
   5 Phospho alpha D ribose 1 diphosphate + Xanthine → Diphosphate + Xanthosine 5 phosphate  (cytoplasm)

24. 5 nucleotidase XMP, EC 3.1.3.5
   H2O + Xanthosine 5 phosphate → Phosphate + Xanthosine  (cytoplasm)

25. ATP maintenance requirement, EC 3.6.1.15, 3.6.1.3, 3.6.1.5
   H2O + ATP → H + Phosphate + ADP  (cytoplasm)

26. CMP nucleosidase, EC 3.2.2.10
   H2O + CMP → alpha D Ribose 5 phosphate + Cytosine  (cytoplasm)

27. cytidylate kinase CMP, EC 2.7.4.14, 2.7.4.25
   ATP + CMP ⇌ ADP + CDP  (cytoplasm)

28. nucleoside diphosphate kinase ATPCDP, EC 2.7.4.6
   ATP + CDP → ADP + CTP  (cytoplasm)

29. ribonucleoside triphosphate reductase CTP, EC 1.17.4.2
   Reduced_thioredoxin + CTP → H2O + Oxidized_thioredoxin + dCTP  (cytoplasm)

30. dCTP deaminase, EC 3.5.4.13
   H2O + H + dCTP → Ammonium + dUTP  (cytoplasm)

31. ribonucleoside diphosphate reductase CDP, EC 1.17.4.1
   Reduced_thioredoxin + CDP → H2O + Oxidized_thioredoxin + dCDP  (cytoplasm)

32. cytidylate kinase dCMP, EC 2.7.4.13, 2.7.4.14, 2.7.4.25
   ATP + dCMP ⇌ ADP + dCDP  (cytoplasm)

33. nucleoside diphosphate kinase ATPdCDP, EC 2.7.4.6
   ATP + dCDP → ADP + dCTP  (cytoplasm)

34. deoxyadenylate kinase, EC 2.7.4.11, 2.7.4.13, 2.7.4.3
   ATP + dAMP ⇌ ADP + dADP  (cytoplasm)

35. nucleoside diphosphate kinase ATPdADP, EC 2.7.4.6
   ATP + dADP → ADP + dATP  (cytoplasm)

36. dTMP kinase, EC 2.7.4.12, 2.7.4.13, 2.7.4.9
   ATP + dTMP ⇌ ADP + dTDP  (cytoplasm)

37. nucleoside diphosphate kinase ATPdTDP, EC 2.7.4.6
   ATP + dTDP → ADP + dTTP  (cytoplasm)

38. ribonucleoside diphosphate reductase ADP, EC 1.17.4.1
   ADP + Reduced_thioredoxin → H2O + Oxidized_thioredoxin + dADP  (cytoplasm)

39. UMP kinase, EC 2.7.4.14, 2.7.4.22, 2.7.4.4
   ATP + UMP ⇌ ADP + UDP  (cytoplasm)

40. nucleoside diphosphatase GDP, EC 3.6.1.42, 3.6.1.5, 3.6.1.6
   H2O + GDP → H + Phosphate + GMP  (cytoplasm)

41. nucleoside diphosphatase GDP Golgi, EC 3.6.1.42, 3.6.1.5, 3.6.1.6
   H2O + GDP → Phosphate + H + GMP  (Golgi)

42. nucleoside diphosphate kinase ATPGDP, EC 2.7.4.6
   ATP + GDP → ADP + GTP  (cytoplasm)

43. nucleoside diphosphate kinase ATPUDP, EC 2.7.4.6
   ATP + UDP → ADP + UTP  (cytoplasm)

44. ribonucleoside triphosphate reductase UTP, EC 1.17.4.2
   Reduced_thioredoxin + UTP → H2O + Oxidized_thioredoxin + dUTP  (cytoplasm)

45. 5 nucleotidase dUMP, EC 3.1.3.5, 3.1.3.89
   H2O + dUMP → Phosphate + Deoxyuridine  (cytoplasm)

46. 5 nucleotidase UMP, EC 3.1.3.5
   H2O + UMP → Phosphate + Uridine  (cytoplasm)

47. 5 nucleotidase dCMP, EC 3.1.3.5, 3.1.3.89
   H2O + dCMP → Phosphate + Deoxycytidine  (cytoplasm)

48. deoxycytidine deaminase, EC 3.5.4.5
   H2O + H + Deoxycytidine → Ammonium + Deoxyuridine  (cytoplasm)

49. 5 nucleotidase CMP, EC 3.1.3.5, 3.1.3.91
   H2O + CMP → Phosphate + Cytidine  (cytoplasm)

50. cytidine kinase GTP, EC 2.7.1.213, 2.7.1.48
   GTP + Cytidine → H + GDP + CMP  (cytoplasm)

51. 5 nucleotidase dTMP, EC 3.1.3.35, 3.1.3.5, 3.1.3.89
   H2O + dTMP → Phosphate + Thymidine  (cytoplasm)

52. 5 nucleotidase dAMP, EC 3.1.3.5, 3.1.3.89
   H2O + dAMP → Phosphate + Deoxyadenosine  (cytoplasm)

53. 5 nucleotidase AMP, EC 3.1.3.5
   H2O + AMP → Phosphate + Adenosine  (cytoplasm)

54. adenosine kinase, EC 2.7.1.20, 2.7.1.74
   ATP + Adenosine → H + ADP + AMP  (cytoplasm)

55. adenosine hydrolase, EC 3.2.2.1, 3.2.2.7, 3.2.2.8
   H2O + Adenosine → Adenine + D_Ribose  (cytoplasm)

56. nucleoside triphosphatase GTP, EC 3.6.1.15, 3.6.1.5, 3.6.5.1
   H2O + GTP → H + Phosphate + GDP  (cytoplasm)

57. ribonucleoside diphosphate reductase nuclear, EC 1.17.4.1
   ADP + Reduced_thioredoxin → H2O + dADP + Oxidized_thioredoxin  (nucleus)

58. ribonucleoside diphosphate reductase GDP, EC 1.17.4.1
   GDP + Reduced_thioredoxin → H2O + Oxidized_thioredoxin + dGDP  (cytoplasm)

59. nucleoside diphosphatase dGDP, EC 3.1.3.5, 3.6.1.6
   H2O + dGDP → H + Phosphate + dGMP  (cytoplasm)

60. 5 nucleotidase dGMP, EC 3.1.3.5, 3.1.3.89
   H2O + dGMP → Phosphate + Deoxyguanosine  (cytoplasm)

61. nucleoside diphosphate kinase ATPdGDP, EC 2.7.4.6
   ATP + dGDP → ADP + dGTP  (cytoplasm)

62. nucleoside triphosphatase dGTP, EC 3.6.1, 3.6.1.15
   H2O + dGTP → H + Phosphate + dGDP  (cytoplasm)

63. ribonucleoside diphosphate reductase GDP nuclear, EC 1.17.4.1
   GDP + Reduced_thioredoxin → H2O + dGDP + Oxidized_thioredoxin  (nucleus)

64. ribonucleoside diphosphate reductase CDP nuclear, EC 1.17.4.1
   CDP + Reduced_thioredoxin → H2O + dCDP + Oxidized_thioredoxin  (nucleus)

65. ribonucleoside diphosphate reductase UDP, EC 1.17.4.1
   UDP + Reduced_thioredoxin → H2O + Oxidized_thioredoxin + dUDP  (cytoplasm)

66. nucleoside diphosphate kinase ATPdUDP, EC 2.7.4.6
   ATP + dUDP → ADP + dUTP  (cytoplasm)

67. uridylate kinase dUMP, EC 2.7.4.13, 2.7.4.4, 2.7.4.9
   ATP + dUMP ⇌ ADP + dUDP  (cytoplasm)

68. ribonucleoside diphosphate reductase UDP nuclear, EC 1.17.4.1
   Reduced_thioredoxin + UDP → H2O + Oxidized_thioredoxin + dUDP  (nucleus)

69. uridylate kinase dUMP nuclear, EC 2.7.4.13, 2.7.4.4, 2.7.4.9
   ATP + dUMP ⇌ ADP + dUDP  (nucleus)

70. ribonucleoside triphosphate reductase ATP, EC 1.17.4.2
   ATP + Reduced_thioredoxin → H2O + Oxidized_thioredoxin + dATP  (cytoplasm)

71. ribonucleoside triphosphate reductase GTP, EC 1.17.4.2
   GTP + Reduced_thioredoxin → H2O + Oxidized_thioredoxin + dGTP  (cytoplasm)

72. UMP kinase nuclear, EC 2.7.4.14, 2.7.4.22, 2.7.4.4
   ATP + UMP ⇌ ADP + UDP  (nucleus)

73. adentylate kinase ITP
   AMP + ITP → ADP + IDP  (cytoplasm)

74. nucleoside diphosphate kinase ATPIDP, EC 2.7.4.6
   ATP + IDP → ADP + ITP  (cytoplasm)